Staphylococcus_aureus_subsp._aureus_Mu50_SEED_model (yw595/SEED): Valine, leucine and isoleucine degradation
Organism: Staphylococcus aureus subsp. aureus Mu50
16 reactions and 9 genes.
The model file names no subsystems; reactions are grouped by the subsystem or pathway that their identifiers have in BiGG, VMH, KEGG or MetaCyc, so a group may be only a fragment of its pathway.

reaction | equation | compartment | EC | gene rule | PMID
rxn01575: L-Isoleucine:2-oxoglutarate aminotransferase | 2-Oxoglutarate + L-Isoleucine ⇌ L-Glutamate + 3MOP | cytosol | 2.6.1.42 | peg.554 | -
rxn00806: L-Leucine:2-oxoglutarate aminotransferase | 2-Oxoglutarate + L-Leucine ⇌ L-Glutamate + 4MOP | cytosol | 2.6.1.6 | peg.554 | -
rxn00903: L-Valine:2-oxoglutarate aminotransferase | 2-Oxoglutarate + L-Valine ⇌ L-Glutamate + 3-Methyl-2-oxobutanoate | cytosol | 2.6.1.6 | peg.554 | -
rxn07430 | TPP + H+ + 3-Methyl-2-oxobutanoate → CO2 + 2-Methyl-1-hydroxypropyl-TPP | cytosol | 1.2.4.4 | peg.1516 and peg.1517 | -
rxn07431 | Lipoamide + 2-Methyl-1-hydroxypropyl-TPP ⇌ TPP + S-(2-Methylpropionyl)-dihydrolipoamide | cytosol | 1.2.4.4 | peg.1516 and peg.1517 | -
rxn07435 | Lipoamide + 2-Methyl-1-hydroxybutyl-TPP ⇌ TPP + S-(2-Methylbutanoyl)-dihydrolipoamide-E | cytosol | 1.2.4.4 | peg.1516 and peg.1517 | -
rxn07434 | TPP + H+ + 3MOP → CO2 + 2-Methyl-1-hydroxybutyl-TPP | cytosol | 1.2.4.4 | peg.1516 and peg.1517 | -
rxn07432 | TPP + H+ + 4MOP → CO2 + 3-Methyl-1-hydroxybutyl-TPP | cytosol | 1.2.4.4 | peg.1516 and peg.1517 | -
rxn07433 | Lipoamide + 3-Methyl-1-hydroxybutyl-TPP ⇌ TPP + S-(3-Methylbutanoyl)-dihydrolipoamide-E | cytosol | 1.2.4.4 | peg.1516 and peg.1517 | -
rxn06586: 3-methylbutanoyl-CoA:enzyme N6-(dihydrolipoyl)lysine | Dihydrolipoamide + Isovaleryl-CoA ⇌ CoA + S-(3-Methylbutanoyl)-dihydrolipoamide-E | cytosol | 2.3.1.168 | peg.1515 | -
rxn06335: (S)-2-methylbutanoyl-CoA:enzyme N6-(dihydrolipoyl)lysine | Dihydrolipoamide + 2-Methylbutyryl-CoA ⇌ CoA + S-(2-Methylbutanoyl)-dihydrolipoamide-E | cytosol | 2.3.1.168 | peg.1515 | -
rxn01925: 2-methylpropanoyl-CoA:enzyme N6-(dihydrolipoyl)lysine | Dihydrolipoamide + Isobutyryl-CoA ⇌ CoA + S-(2-Methylpropionyl)-dihydrolipoamide | cytosol | 2.3.1.168 | peg.1515 | -
rxn02949: (S)-3-Hydroxyisobutyryl-CoA hydro-lyase | H2O + Methacrylyl-CoA ⇌ (S)-3-Hydroxyisobutyryl-CoA | cytosol | 4.2.1.17 | peg.232 | -
rxn02933: (2S,3S)-3-hydroxy-2-methylbutanoyl-CoA:NAD+ oxidoreductase | NAD + 2-methyl-3-hydroxy-butyryl-CoA ⇌ NADH + H+ + 2-Methylacetoacetyl-CoA | cytosol | 1.1.1.35 | (peg.232) or (peg.2348) | -
rxn00676: Propanoyl-CoA:acetyl-CoA C-acyltransferase | Acetyl-CoA + Propionyl-CoA ⇌ CoA + 2-Methylacetoacetyl-CoA | cytosol | 2.3.1.16 | (peg.576) or (peg.231) or (peg.354) | -
rxn02934: (2S,3S)-3-Hydroxy-2-methylbutanoyl-CoA hydro-liase | 2-methyl-3-hydroxy-butyryl-CoA ⇌ H2O + Tiglyl-CoA | cytosol | 4.2.1.17 | peg.232 | -